GCF_000154205.1_ASM15420v1_genomic (zimmmermann-kogadeeva-group/GEMsembler): glutathione-mediated detoxification II
Organism: an organism or community that the file does not name
7 reactions and 4 genes.

1. L-Cysteine hydrogen-sulfide-lyase (deaminating; pyruvate-forming) (rxn00566_c0), EC 4.4.1.13, 4.4.1.6, 4.4.1.8
   H2O + L-Cysteine -> Pyruvate + H+ + NH3 + H2S  (cytosol)
   Genes: NZ_DS362220.1_144831_143671 or NZ_DS362236.1_40060_38915 or NZ_DS362240.1_216268_217530 or NZ_DS362242.1_22176_23390

2. L-Cystine L-Cysteine-lyase (deaminating) (rxn01735_c0), EC 4.4.1.13, 4.4.1.6, 4.4.1.8
   H2O + L-Cystine <-> Pyruvate + NH3 + Thiocysteine  (cytosol)
   Genes: NZ_DS362220.1_144831_143671 or NZ_DS362236.1_40060_38915 or NZ_DS362240.1_216268_217530 or NZ_DS362242.1_22176_23390

3. Cystathionine L-homocysteine-lyase (deaminating) (rxn00950_c0), EC 4.4.1.13, 4.4.1.6, 4.4.1.8
   H2O + Cystathionine -> Pyruvate + NH3 + Homocysteine  (cytosol)
   Genes: NZ_DS362220.1_144831_143671 or NZ_DS362236.1_40060_38915 or NZ_DS362240.1_216268_217530 or NZ_DS362242.1_22176_23390

4. Selenocystathionine L-homocysteine-lyase (deaminating) (rxn03379_c0), EC 4.4.1.13, 4.4.1.6, 4.4.1.8
   H2O + Selenocystathionine -> Pyruvate + NH3 + Selenohomocysteine  (cytosol)
   Genes: NZ_DS362220.1_144831_143671 or NZ_DS362236.1_40060_38915 or NZ_DS362240.1_216268_217530 or NZ_DS362242.1_22176_23390

5. S-Alkyl-L-cysteine alkylthiol-lyase (deaminating) (rxn06282_c0), EC 4.4.1.13, 4.4.1.6, 4.4.1.8
   H+ + H2O + S-Alkyl-L-cysteine -> Pyruvate + NH3 + Alkyl thiol  (cytosol)
   Genes: NZ_DS362220.1_144831_143671 or NZ_DS362236.1_40060_38915 or NZ_DS362240.1_216268_217530 or NZ_DS362242.1_22176_23390

6. RS-CH2-CH(NH3+)COO- thiol-lyase (deaminating) (rxn06404_c0), EC 4.4.1.13, 4.4.1.6, 4.4.1.8
   H+ + H2O + S-Aryl-L-cysteine -> Pyruvate + NH3 + RSH  (cytosol)
   Genes: NZ_DS362220.1_144831_143671 or NZ_DS362236.1_40060_38915 or NZ_DS362240.1_216268_217530 or NZ_DS362242.1_22176_23390

7. L-cystathionine L-homocysteine-lyase (deaminating; pyruvate-forming) (rxn15166_c0), EC 4.4.1.13, 4.4.1.6, 4.4.1.8
   H2O + (2R)-2-azaniumyl-4-{[(2R)-2-azaniumyl-2-carboxylatoethyl]sulfanyl}butanoate -> Pyruvate + NH3 + Homocysteine  (cytosol)
   Genes: NZ_DS362220.1_144831_143671 or NZ_DS362236.1_40060_38915 or NZ_DS362240.1_216268_217530 or NZ_DS362242.1_22176_23390

Genes: NZ_DS362220.1_144831_143671, NZ_DS362236.1_40060_38915, NZ_DS362240.1_216268_217530, NZ_DS362242.1_22176_23390